One subsystem of SRR9205757.asm1 (Gibbons-Lab/2021_microbiome_course_data), a genome-scale metabolic model of an organism or community that the file does not name: 6 reactions and 3 genes.
The model file names no subsystems; reactions are grouped by the subsystem or pathway that their identifiers have in BiGG, VMH, KEGG or MetaCyc, so a group may be only a fragment of its pathway.

1. Benzoate CoA ligase, EC 6.2.1.25
   ATP + Benzoate + CoA + 4 H+ => AMP + Benzoyl-CoA + Diphosphate  (cytosol)
   Genes: k141_288_407

2. Benzoylsuccinyl-CoA thiolase
   CoA + 4 H+ + O-Succinylbenzoyl-CoA <=> Benzoyl-CoA + Succinyl-CoA  (cytosol)

3. Succinyl:benzoate CoA transferase
   Benzoate + 4 H+ + Succinyl-CoA <=> Benzoyl-CoA + Succinate  (cytosol)
   Genes: k141_300_205

4. Succinyl:4-hydroxybenzoate CoA transferase
   4-Hydroxybenzoate + Succinyl-CoA <=> 4 hydroxybenoyl CoA + Succinate  (cytosol)
   Genes: k141_300_205

5. 4-hydroxybenzoate--coenzyme A ligase, EC 6.2.1.27
   4-Hydroxybenzoate + ATP + CoA => 4 hydroxybenoyl CoA + AMP + Diphosphate  (cytosol)
   Genes: k141_288_407

6. 2-[hydroxy(phenyl)methyl]-succinyl-CoA dehydrogenase
   (Hydroxymethylphenyl)succinyl-CoA + NAD+ <=> H+ + NADH + O-Succinylbenzoyl-CoA  (cytosol)
   Genes: k141_300_244

Subsystem: Aromatic Compound degradation